Pathway: Polyketide sugar unit biosynthesis - Aeromonas sp. ASNIH3
KEGG pathway aea00523
Organism: Aeromonas sp. ASNIH3 (Prokaryotes > Bacteria > other Gammaproteobacteria > Aeromonas)
Genes are placed on KEGG's reference pathway by orthology. The organism may not use every step.
Class: Metabolism > Metabolism of terpenoids and polyketides

dTDP-L-Rha biosynthesis, Glc-1P => dTDP-L-Rha (module M00793, complete in this genome)
1. D-Glucose 1-phosphate => dTDP-glucose. dTTP + D-Glucose 1-phosphate <=> Diphosphate + dTDP-glucose (R02328, EC 2.7.7.24). Catalysed by glucose-1-phosphate thymidylyltransferase: rfbA (C2U39_14470).
2. dTDP-glucose => dTDP-4-oxo-6-deoxy-D-glucose. dTDP-glucose <=> dTDP-4-oxo-6-deoxy-D-glucose + H2O (R06513, EC 4.2.1.46). Catalysed by dTDP-glucose 4,6-dehydratase: rfbB (C2U39_14475).
3. dTDP-4-oxo-6-deoxy-D-glucose <=> dTDP-4-dehydro-beta-L-rhamnose (R06514, EC 5.1.3.13). Catalysed by dTDP-4-dehydrorhamnose 3,5-epimerase: rfbC (C2U39_14405).
4. dTDP-4-dehydro-beta-L-rhamnose => dTDP-L-rhamnose. dTDP-L-rhamnose + NADP+ <=> dTDP-4-dehydro-beta-L-rhamnose + NADPH + H+ (R02777, EC 1.1.1.133). Catalysed by dTDP-4-dehydrorhamnose reductase: rfbD (C2U39_14415).

Modules complete in this genome
dTDP-L-Rha biosynthesis, Glc-1P => dTDP-L-Rha (M00793)
